AGORA2 Pseudomonas stutzeri DSM 10701: genome-scale metabolic model of Pseudomonas stutzeri DSM 10701 (version 2.01)
AGORA2 reconstructs the metabolism of human-associated microbes: drafts from KBase/ModelSEED refined with the DEMETER pipeline (Heinken et al. 2023, PMID 36658342).

The model has 1473 reactions, 1262 metabolites and 863 genes. Metabolites by compartment: cytoplasm 998, extracellular 132, periplasm 132.
Reactions are grouped by the subsystem they have in other AGORA2 strains.

Subsystems (reactions, genes):
- Transport, periplasmatic: 271, 0
- Glycerophospholipid metabolism: 168, 25
- Exchange/demand reaction: 147, 107
- Fatty acid synthesis: 126, 15
- Nucleotide interconversion: 54, 34
- Valine, leucine, and isoleucine metabolism: 40, 40
- Lipopolysaccharide biosynthesis: 30, 18
- Citric acid cycle: 25, 26
- Arginine and proline metabolism: 25, 26
- Glycolysis/gluconeogenesis: 25, 33
- Folate metabolism: 24, 20
- Respiration: 23, 19
- Cell wall biosynthesis: 23, 22
- Ubiquinone and other terpenoid-quinone biosynthesis: 21, 10
- Pentose phosphate pathway: 21, 19
- Vitamin B12 metabolism: 19, 18
- Methionine and cysteine metabolism: 18, 20
- Peptide metabolism: 18, 3
- Glycine, serine, alanine, and threonine metabolism: 17, 26
- Starch and sucrose metabolism: 16, 13
- Pyruvate metabolism: 15, 25
- Terpenoid backbone biosynthesis: 14, 8
- Phenylalanine metabolism: 14, 22
- Glyoxylate and dicarboxylate metabolism: 14, 32
- Thiamine metabolism: 13, 15
- Vitamin B2 metabolism: 13, 12
- NAD metabolism: 13, 14
- Histidine metabolism: 13, 17
- CoA synthesis: 12, 10
- Purine synthesis: 12, 12
- Aminosugar metabolism: 11, 14
- Nitrogen metabolism: 11, 7
- Vitamin B6 metabolism: 10, 14
- Glutamate metabolism: 10, 12
- Alanine and aspartate metabolism: 10, 25
- Lysine metabolism: 9, 10
- Tryptophan metabolism: 9, 16
- Fatty acid oxidation: 9, 11
- Pyrimidine synthesis: 9, 18
- Heme synthesis: 9, 8
- Fructose and mannose metabolism: 9, 8
- Benzoate degradation: 8, 9
- Glutathione metabolism: 8, 9
- Propanoate metabolism: 8, 9
- Sulfur metabolism: 7, 10
- Butanoate metabolism: 6, 9
- Urea cycle: 6, 9
- Biotin metabolism: 6, 6
- Pyrimidine catabolism: 6, 6
- Tyrosine metabolism: 5, 13
- Purine catabolism: 5, 10
- Beta-alanine metabolism: 5, 8
- Drug metabolism: 5, 1
- Unassigned: 5, 5
- Nucleotide salvage pathway: 4, 4
- Ascorbate and aldarate metabolism: 4, 4
- Tetrahydrobiopterin metabolism: 4, 3
- Pentose and glucuronate interconversions: 3, 3
- Cholesterol metabolism: 3, 2
- Others: 3, 8
- Inositol phosphate metabolism: 3, 2
- ROS detoxification: 3, 9
- Transport, extracellular: 2, 4
- Nucleotide sugar metabolism: 2, 2
- Galactose metabolism: 2, 5
- tRNA Charging: 2, 2
- Carbon fixation pathways in prokaryotes: 1, 3
- Aminobenzoate degradation: 1, 1
- Miscellaneous: 1, 2
- Biosynthesis of siderophore group nonribosomal peptides: 1, 3
- Squalene and cholesterol synthesis: 1, 1
- Oxidative phosphorylation: 1, 1
- Selenoamino acid metabolism: 1, 1
- Reactions with no subsystem: 1, 0